One subsystem of Onthocola_B_stercoravium_corn_gapFilled_adapted (ParkinsonLab/Chicken_microbiome), a genome-scale metabolic model of an organism or community that the file does not name: 9 reactions and 2 genes.

- Glucose-1-phosphate ⇌ D-glucose-6-phosphate in the cytosol. alpha-D-Glucose 1-phosphate 1,6-phosphomutase (EC 5.4.2.2, 2.7.5.1), encoded by k141_252_22417_21092. KEGG R08639; MetaNetX MNXR102548.
- Ribose 1-phosphate ⇌ ribose-5-phosphate in the cytosol. D-Ribose 1,5-phosphomutase (EC 5.4.2.2, 2.7.5.1), encoded by k141_252_22417_21092. MetaNetX MNXR106810.
- alpha-D-Hexose 1-phosphate ⇌ alpha-D-Hexose 6-phosphate in the cytosol. alpha-D-Hexose 1-phosphate 1,6-phosphomutase (EC 5.4.2.2, 2.7.5.1), encoded by k141_252_22417_21092. KEGG R03319; MetaNetX MNXR108091.
- Maltose + Amylotriose ⇌ D-Glucose + Maltotetraose in the cytosol. Amylomaltase (maltotriose) (EC 3.2.1.33, 2.4.1.25, 2.4.1.3), encoded by k141_152_16339_17667. MetaNetX MNXR95800.
- Maltose + Maltotetraose ⇌ D-Glucose + Maltopentaose in the cytosol. Amylomaltase (maltotetraose) (EC 3.2.1.33, 2.4.1.25, 2.4.1.3), encoded by k141_152_16339_17667. MetaNetX MNXR95801.
- Maltose + Maltopentaose ⇌ D-Glucose + Maltohexaose in the cytosol. Amylomaltase (maltopentaose) (EC 3.2.1.33, 2.4.1.25, 2.4.1.3), encoded by k141_152_16339_17667. MetaNetX MNXR95802.
- Maltose + Maltohexaose ⇌ D-Glucose + Maltoheptaose in the cytosol. Amylomaltase (maltohexaose) (EC 3.2.1.33, 2.4.1.25, 2.4.1.3), encoded by k141_152_16339_17667. MetaNetX MNXR95803.
- Glucose-1-phosphate ⇌ beta-D-Glucose 6-phosphate in the cytosol. alpha-D-glucose 1,6-phosphomutase (EC 5.4.2.2, 2.7.5.1), encoded by k141_252_22417_21092.
- Ribose 1-phosphate ⇌ alpha-D-Ribose 5-phosphate in the cytosol. D-Ribose 1,5-phosphomutase (EC 5.4.2.2, 2.7.5.1), encoded by k141_252_22417_21092.

Subsystem: glycogen degradation II